Fructose and mannose metabolism in Bacillus cereus 03BB102
Subsystem of AGORA2 Bacillus cereus 03BB102, a genome-scale metabolic model of Bacillus cereus 03BB102, version 2.01. It holds 16 reactions and 41 genes.

1. ATP:erythritol 4-phosphotransferase
   ATP + Erythritol <=> ADP + D-Erythritol 4-phosphate  (cytosol)
   Genes: WP_000759987.1 or AS54_RS06365

2. D-Fructose 1-Phosphate D-Glyceraldehyde-3-Phosphate-Lyase, EC 4.1.2.13
   D-Fructose 1-phosphate <=> Dihydroxyacetone phosphate + D-Glyceraldehyde  (cytosol)
   Genes: AS54_RS27975

3. Triokinase, EC 2.7.1.28
   ATP + D-Glyceraldehyde => ADP + Glyceraldehyde 3-phosphate + H+  (cytosol)
   Genes: AS54_RS02100 or AS54_RS12315 or AS54_RS12750 or WP_000869552.1 or AS54_RS14610 or AS54_RS25250 or AS54_RS15865 or AS54_RS08090 or AS54_RS03185 or AS54_RS02970 or AS54_RS12395

4. Fructose-2, 6-Bisphosphate 2-Phosphatase, EC 3.1.3.46
   beta-D-fructofuranose 2,6-bisphosphate(4-) + H2O => D-Fructose 6-phosphate + phosphate  (cytosol)
   Genes: AS54_RS21730 or AS54_RS16770

5. ADP:D-fructose-6-phosphate 1-phosphotransferase
   ADP + D-Fructose 6-phosphate <=> AMP + D-Fructose 1,6-bisphosphate + H+  (cytosol)
   Genes: AS54_RS04585 or WP_001132847.1

6. ITP:D-fructose-6-phosphate 1-phosphotransferase
   D-Fructose 6-phosphate + ITP(3-) <=> D-Fructose 1,6-bisphosphate + H+ + IDP(3-)  (cytosol)
   Genes: AS54_RS01260 or WP_000148227.1 or AS54_RS01265

7. Mannose-6-Phosphate Isomerase, EC 5.3.1.8
   D-Mannose 6-phosphate <=> D-Fructose 6-phosphate  (cytosol)
   Genes: WP_000276320.1 or AS54_RS27575 or AS54_RS16055 or AS54_RS17575 or AS54_RS27605 or WP_000138678.1

8. UTP:D-Fructose-6-Phosphate 1-Phosphotransferase
   D-Fructose 6-phosphate + UTP => D-Fructose 1,6-bisphosphate + H+ + UDP  (cytosol)
   Genes: AS54_RS01260 or WP_000148227.1 or AS54_RS01265

9. Fucokinase, EC 2.7.1.52
   ATP + L-fucose => ADP + L-Fucose 1-phosphate + H+  (cytosol)
   Genes: AS54_RS19740 or WP_000640848.1

10. mannose-1-phosphate guanylyltransferase, EC 2.7.7.13
   GTP + H+ + D-Mannose 1-phosphate => GDP-alpha-D-mannose(2-) + Diphosphate  (cytosol)
   Genes: (AS54_RS22560 or WP_000780149.1) or (AS54_RS22560 or WP_000780149.1)

11. Mannose-1-Phosphate Guanylyltransferase (GDP), EC 2.7.7.22
   GDP + H+ + D-Mannose 1-phosphate => GDP-alpha-D-mannose(2-) + phosphate  (cytosol)
   Genes: AS54_RS27610 or AS54_RS27610

12. Phosphomannomutase, EC 5.4.2.8
   D-Mannose 1-phosphate <=> D-Mannose 6-phosphate  (cytosol)
   Genes: AS54_RS22560 or WP_001104191.1

13. salicylaldehyde:NAD+ oxidoreductase
   H2O + NAD+ + Salicylaldehyde <=> 2 H+ + NADH + Salicylic acid, o-Hydroxybenzoic acid  (cytosol)
   Genes: AS54_RS13400 or WP_001290629.1 or AS54_RS20170 or WP_000414849.1

14. xylose isomerase, EC 5.3.1.5
   D-glucose <=> D-Fructose  (cytosol)
   Genes: AS54_RS25775 or WP_000103658.1

15. Hexokinase (D-Fructose:ATP), EC 2.7.1.1, 2.7.1.4
   ATP + D-Fructose => ADP + D-Fructose 6-phosphate + H+  (cytosol)
   Genes: WP_001246647.1 or AS54_RS05150

16. UTP:D-Tagatose 6-phosphate 1-phosphotransferase
   D-Tagatose 6-phosphate + UTP <=> H+ + D-Tagatose 1,6-biphosphate + UDP  (cytosol)
   Genes: WP_000148227.1 or AS54_RS01265 or AS54_RS01260

Genes: AS54_RS04585, WP_001132847.1, WP_000759987.1, AS54_RS06365, AS54_RS27975, AS54_RS21730, AS54_RS16770, AS54_RS19740, WP_000640848.1, WP_001246647.1, AS54_RS05150, AS54_RS01260, WP_000148227.1, AS54_RS01265, AS54_RS22560, WP_000780149.1, AS54_RS27610, WP_000276320.1, AS54_RS27575, AS54_RS16055, AS54_RS17575, AS54_RS27605, WP_000138678.1, WP_001104191.1, AS54_RS13400, WP_001290629.1, AS54_RS20170, WP_000414849.1, AS54_RS02100, AS54_RS12315, AS54_RS12750, WP_000869552.1, AS54_RS14610, AS54_RS25250, AS54_RS15865, AS54_RS08090, AS54_RS03185, AS54_RS02970, AS54_RS12395, AS54_RS25775, WP_000103658.1